D-Amino acid metabolism - Sphingomonas sp. R1
KEGG pathway sprr00470
Organism: Sphingomonas sp. R1 (Prokaryotes > Bacteria > Alphaproteobacteria > Sphingomonas)
Genes are placed on KEGG's reference pathway by orthology. The organism may not use every step.
Only part of this genome's gene assignments is listed here.
Class: Metabolism > Metabolism of other amino acids

## Reactions
  L-Alanine <=> D-Alanine (R00401, EC 5.1.1.1). Catalysed by alanine racemase: OIM94_13710.
  D-Glutamine => D-Glutamate. D-Glutamine + H2O <=> D-Glutamate + Ammonia (R01579, EC 3.5.1.2). Catalysed by phosphoribosylformylglycinamidine synthase subunit PurQ / glutaminase: purQ (OIM94_02325).
  D-Glutamate => UDP-N-acetylmuramoyl-L-alanyl-D-glutamate. ATP + UDP-N-acetylmuramoyl-L-alanine + D-Glutamate <=> ADP + Orthophosphate + UDP-N-acetylmuramoyl-L-alanyl-D-glutamate (R02783, EC 6.3.2.9). Catalysed by UDP-N-acetylmuramoylalanine--D-glutamate ligase: murD (OIM94_06755).
  L-Glutamate <=> D-Glutamate (R00260, EC 5.1.1.3). Catalysed by glutamate racemase: murI (OIM94_16095).
  LL-2,6-Diaminoheptanedioate <=> meso-2,6-Diaminoheptanedioate (R02735, EC 5.1.1.7). Catalysed by diaminopimelate epimerase: dapF (OIM94_14185).
  meso-2,6-Diaminoheptanedioate => L-Lysine. meso-2,6-Diaminoheptanedioate <=> L-Lysine + CO2 (R00451, EC 4.1.1.20). Catalysed by diaminopimelate decarboxylase: OIM94_05090.
